One subsystem of model_modified (SysBioChalmers/EnzymeConstrained_humanModels), a genome-scale metabolic model of Homo sapiens: 23 reactions and 10 genes.

- provitamin D3 → vitamin D3 in the cytosol. HMR 2114, no gene assigned.
- H+ + NADPH + O2 + vitamin D3 → calcidiol + H2O + NADP+ in the cytosol. HMR_2115 (EC 1.14.13.159), encoded by CYP2R1. PMID 15465040, 7937829.
- calcidiol + H+ + NADPH + O2 → calcitriol + H2O + NADP+ in the cytosol. HMR_2118 (EC 1.14.13.13), encoded by LRP2 or CUBN or CYP27B1 or GC. PMID 11856765, 12855575.
- calcidiol + H+ + NADPH + O2 → 23s,25-dihydroxyvitamin D3 + H2O + NADP+ in the cytosol. HMR_2129 (EC 1.14.13.-), encoded by COQ6 or CYP2E1 or CYP4V2. PMID 11012668.
- 23s,25-dihydroxyvitamin D3 + H+ + NADH + O2 → 23S,25,26-trihydroxyvitamin D3 + H2O + NAD+ in the cytosol. HMR_2131 (EC 1.14.13.-), encoded by COQ6 or CYP2E1 or CYP4V2. PMID 11012668.
- 23S,25,26-trihydroxyvitamin D3 + O2 → 25-hydroxyvitamin D3-26,23-lactol + H2O2 in the cytosol. HMR_2133 (EC 1.14.13.-), encoded by COQ6 or CYP2E1 or CYP4V2. PMID 11012668.
- 25-hydroxyvitamin D3-26,23-lactol + O2 → 25-hydroxyvitamin D3-26,23-lactone + H2O2 in the cytosol. HMR_2135 (EC 1.14.13.-), encoded by COQ6 or CYP2E1 or CYP4V2. PMID 11012668.
- calcidiol + H+ + NADPH + O2 → (24R)-24,25-dihydroxycalciol + H2O + NADP+ in the cytosol. HMR_2137 (EC 1.14.13.126), encoded by CYP24A1. PMID 12466393, 12485911.
- (24R)-24,25-dihydroxycalciol + H+ + NADH + O2 → calcitetrol + H2O + NAD+ in the cytosol. HMR_2139 (EC 1.14.13.126), encoded by CYP24A1.
- calcitetrol + NADPH + O2 → 24-oxo-1alpha,25-dihydroxyvitamin D3 + H+ + H2O + NADP+ in the cytosol. HMR_2142 (EC 1.14.13.-), encoded by COQ6 or CYP2E1 or CYP4V2.
- 24-oxo-1alpha,25-dihydroxyvitamin D3 + H+ + NADPH + O2 → 24-oxo-1alpha,23,25-trihydroxyvitamin D3 + H2O + NADP+ in the cytosol. HMR_2144 (EC 1.14.13.-), encoded by COQ6 or CYP2E1 or CYP4V2. PMID 11012668.
- H+ + NADPH + O2 + vitamin D3 → calcidiol + H2O + NADP+ in the mitochondria. HMR_2117 (EC 1.14.13.-), encoded by CYP2E1 or CYP27A1. PMID 7937829.
- 23s,25-dihydroxyvitamin D3 + H2O + NADP+ ⇌ calcidiol + H+ + NADPH + O2 in the mitochondria. HMR_2130 (EC 1.14.13.-), encoded by COQ6 or CYP2E1 or CYP4V2. PMID 11012668.
- calcidiol + H+ + NADPH + O2 → (24R)-24,25-dihydroxycalciol + H2O + NADP+ in the mitochondria. HMR_2138 (EC 1.14.13.126), encoded by CYP24A1. PMID 12466393, 12485911.
- (24R)-24,25-dihydroxycalciol + H+ + NADH + O2 → 23S,25,26-trihydroxyvitamin D3 + H2O + NAD+ in the mitochondria. RE1309 (EC 3.4.24.16), encoded by CYP24A1. PMID 11012668.
- 23S,25,26-trihydroxyvitamin D3 + O2 → 25-hydroxyvitamin D3-26,23-lactol + H2O2 in the mitochondria. HMR_2134 (EC 1.14.13.-), encoded by COQ6 or CYP2E1 or CYP4V2. PMID 11012668.
- 25-hydroxyvitamin D3-26,23-lactol + O2 → 25-hydroxyvitamin D3-26,23-lactone + H2O2 in the mitochondria. HMR_2136 (EC 1.14.13.-), encoded by COQ6 or CYP2E1 or CYP4V2. PMID 11012668.
- calcidiol + H+ + NADPH + O2 → calcitriol + H2O + NADP+ in the mitochondria. HMR_8008, encoded by LRP2 or CUBN or CYP27B1 or GC.
- calcitetrol + NADPH + O2 → 24-oxo-1alpha,25-dihydroxyvitamin D3 + H+ + H2O + NADP+ in the mitochondria. HMR_2143 (EC 1.14.13.-), encoded by COQ6 or CYP2E1 or CYP4V2.
- 24-oxo-1alpha,25-dihydroxyvitamin D3 + H+ + NADPH + O2 → 24-oxo-1alpha,23,25-trihydroxyvitamin D3 + H2O + NADP+ in the mitochondria. HMR_2145 (EC 1.14.13.-), encoded by COQ6 or CYP2E1 or CYP4V2. PMID 11012668.
- H+ + NADPH + O2 + vitamin D2 → 25-hydroxyvitamin D2 + H2O + NADP+ in the mitochondria. HMR_7996 (EC 1.14.13.15), encoded by CYP27A1.
- 25-hydroxyvitamin D2 + H+ + NADPH + O2 → 24R,25-dihyoxyvitamin D2 + H2O + NADP+ in the mitochondria. HMR_7999 (EC 1.14.13.126), encoded by CYP24A1.
- 25-hydroxyvitamin D2 + H+ + NADPH + O2 → 1-alpha,25-dihydroxyvitamin D2 + H2O + NADP+ in the mitochondria. HMR_8004, encoded by LRP2 or CUBN or CYP27B1 or GC.

Subsystem: Vitamin D metabolism